One subsystem of Lactobacillus curieae CCTCC M 2011381 (Tjmoutinho/Lactobacillus), a genome-scale metabolic model of Lentilactobacillus curieae: 11 reactions and 7 genes.
The model file names no subsystems; reactions are grouped by the subsystem or pathway that their identifiers have in BiGG, VMH, KEGG or MetaCyc, so a group may be only a fragment of its pathway.

- NADP + 5-Methyltetrahydrofolate <-> NADPH + H+ + 5-10-Methylenetetrahydrofolate in the cytosol. 5-methyltetrahydrofolate:NADP+ oxidoreductase (EC 1.5.1.20), encoded by 1138822_._4_._peg_._517.
- NADP + 5-10-Methylenetetrahydrofolate <-> NADPH + 5-10-Methenyltetrahydrofolate in the cytosol. 5,10-methylenetetrahydrofolate:NADP+ oxidoreductase (EC 1.5.1.5), encoded by 1138822_._4_._peg_._1078 and 1138822_._4_._peg_._1078.
- H2O + 5-10-Methenyltetrahydrofolate <-> H+ + 10-Formyltetrahydrofolate in the cytosol. 5,10-Methenyltetrahydrofolate 5-hydrolase(decyclizing) (EC 3.5.4.9), encoded by 1138822_._4_._peg_._1016 or (1138822_._4_._peg_._1078 and 1138822_._4_._peg_._1078).
- ATP + Formate + Tetrahydrofolate <-> ADP + Phosphate + 10-Formyltetrahydrofolate in the cytosol. Formate:tetrahydrofolate ligase (ADP-forming) (EC 6.3.4.3), encoded by 1138822_._4_._peg_._1016.
- 2 H+ + Tetrahydrofolate + N-Formyl-GAR <-> H2O + 5-10-Methenyltetrahydrofolate + GAR in the cytosol. rxn03005 (EC 2.1.2.2), encoded by 1138822_._4_._peg_._474.
- H2O + 5-10-Methenyltetrahydrofolate <-> H+ + 5-Formyltetrahydrofolate in the cytosol. S-Aminomethyldihydrolipoylprotein:(6S)-tetrahydrofolate aminomethyltransferase (ammonia-forming) (EC 2.1.2.10), encoded by 1138822_._4_._peg_._474.
- L-Glutamate + 5-Formyltetrahydrofolate <-> H+ + Tetrahydrofolate + N-Formyl-L-glutamate in the cytosol. 5-Formyltetrahydrofolate:L-glutamate N-formiminotransferase (EC 2.1.2.5), encoded by 1138822_._4_._peg_._1066.
- NADP + Tetrahydrofolate <-> NADPH + H+ + Dihydrofolate in the cytosol. 5,6,7,8-Tetrahydrofolate:NADP+ oxidoreductase (EC 1.5.1.3), encoded by 1138822_._4_._peg_._985.
- NADP + Dihydrofolate <-> NADPH + H+ + Folate in the cytosol. Dihydrofolate:NADP+ oxidoreductase (EC 1.5.1.3), encoded by 1138822_._4_._peg_._985.
- ATP + 5-Formyltetrahydrofolate -> ADP + Phosphate + 5-10-Methenyltetrahydrofolate in the cytosol. 5-Formyltetrahydrofolate cyclo-ligase (ADP-forming) (EC 6.3.3.2), encoded by 1138822_._4_._peg_._1101.
- NAD + 5-Methyltetrahydrofolate <-> NADH + H+ + 5-10-Methylenetetrahydrofolate in the cytosol. 5-methyltetrahydrofolate:NAD+ oxidoreductase (EC 1.5.1.20), encoded by 1138822_._4_._peg_._517.

Subsystem: One carbon pool by folate